Model Exported from COBRA Toolbox (emilpaulitz/PCM): Water-water cycle (part 24 of 57)
Organism: an organism or community that the file does not name
1323 reactions and 61 genes.

548. photosystem II, EC 1.10.3.9
   2 H2O, water [chloroplast] + 4 H+, proton [chloroplast] + 4 Photon [chloroplast] + 2 Plastoquinone-9 [chloroplast] + 0.00847227 prot_G00279 [chloroplast] + 0.0043989 prot_G00287 [chloroplast] + 0.00585607 prot_G00307 [chloroplast] + 0.00411388 prot_G00566 [chloroplast] + 0.00354605 prot_G00567 [chloroplast] + 0.00863284 prot_G00585 [chloroplast] + 0.00334461 prot_G00915 [chloroplast] + 0.00747528 prot_G01159 [chloroplast] + 0.0106272 prot_G01304 [chloroplast] + 0.0170967 prot_G01597 [chloroplast] + 0.00340117 prot_G01624 [chloroplast] + 0.011025 prot_G01648 [chloroplast] + 0.0266649 prot_G01705 [chloroplast] + 0.0114665 prot_G01724 [chloroplast] + 0.00342562 prot_P56779 [chloroplast] + 0.00150243 prot_P56781 [chloroplast] + 0.0025454 prot_P56782 [chloroplast] + 0.00239724 prot_P56790 [chloroplast] + 0.00163125 prot_P60129 [chloroplast] + 0.00139477 prot_P61839 [chloroplast] + 0.00161446 prot_P62095 [chloroplast] + 0.00152104 prot_P62100 [chloroplast] + 0.00138054 prot_P62109 [chloroplast] + 0.00172321 prot_P62113 [chloroplast] → O2, oxygen [chloroplast] + 4 H+, proton [thylakoidLumen] + 2 Plastoquinol-9 [chloroplast]
   Genes: ATTaz_0_CG10190 and ATTaz_0_CG10310 and ATTaz_0_CG10360 and ATTaz_0_CG10560 and ATTaz_0_CG10570 and ATTaz_0_1G42060 and ATTaz_0_1G59500 and ATTaz_0_1G70150 and ATTaz_0_2G13910 and ATTaz_0_2G29660 and ATTaz_0_2G29860 and ATTaz_0_3G30370 and ATTaz_0_4G14310 and ATTaz_0_5G64940 and AtCg00070 and AtCg00080 and AtCg00220 and AtCg00300 and AtCg00550 and AtCg00560 and AtCg00570 and AtCg00580 and AtCg00690 and AtCg00700

549. photosystem II, EC 1.10.3.9
   2 H2O, water [chloroplast] + 4 H+, proton [chloroplast] + 4 Photon [chloroplast] + 2 Plastoquinone-9 [chloroplast] + 0.00847227 prot_G00279 [chloroplast] + 0.0043989 prot_G00287 [chloroplast] + 0.00585607 prot_G00307 [chloroplast] + 0.00411388 prot_G00566 [chloroplast] + 0.00354605 prot_G00567 [chloroplast] + 0.00863284 prot_G00585 [chloroplast] + 0.00334461 prot_G00915 [chloroplast] + 0.00747528 prot_G01159 [chloroplast] + 0.0106272 prot_G01304 [chloroplast] + 0.0170967 prot_G01589 [chloroplast] + 0.00340117 prot_G01624 [chloroplast] + 0.00884852 prot_G01678 [chloroplast] + 0.0118793 prot_G01703 [chloroplast] + 0.0266649 prot_G01705 [chloroplast] + 0.00342562 prot_P56779 [chloroplast] + 0.00150243 prot_P56781 [chloroplast] + 0.0025454 prot_P56782 [chloroplast] + 0.00239724 prot_P56790 [chloroplast] + 0.00163125 prot_P60129 [chloroplast] + 0.00139477 prot_P61839 [chloroplast] + 0.00161446 prot_P62095 [chloroplast] + 0.00152104 prot_P62100 [chloroplast] + 0.00138054 prot_P62109 [chloroplast] + 0.00172321 prot_P62113 [chloroplast] → O2, oxygen [chloroplast] + 4 H+, proton [thylakoidLumen] + 2 Plastoquinol-9 [chloroplast]
   Genes: ATTaz_0_CG10110 and ATTaz_0_CG10250 and ATTaz_0_CG10360 and ATTaz_0_CG10570 and ATTaz_0_CG10700 and ATTaz_0_1G42060 and ATTaz_0_1G59500 and ATTaz_0_1G70150 and ATTaz_0_2G13910 and ATTaz_0_2G29660 and ATTaz_0_2G29860 and ATTaz_0_3G30370 and ATTaz_0_4G14310 and ATTaz_0_5G64940 and AtCg00070 and AtCg00080 and AtCg00220 and AtCg00300 and AtCg00550 and AtCg00560 and AtCg00570 and AtCg00580 and AtCg00690 and AtCg00700

550. photosystem II, EC 1.10.3.9
   2 H2O, water [chloroplast] + 4 H+, proton [chloroplast] + 4 Photon [chloroplast] + 2 Plastoquinone-9 [chloroplast] + 0.00847227 prot_G00279 [chloroplast] + 0.0043989 prot_G00287 [chloroplast] + 0.00585607 prot_G00307 [chloroplast] + 0.00411388 prot_G00566 [chloroplast] + 0.00354605 prot_G00567 [chloroplast] + 0.00863284 prot_G00585 [chloroplast] + 0.00334461 prot_G00915 [chloroplast] + 0.00721216 prot_G01119 [chloroplast] + 0.0106272 prot_G01304 [chloroplast] + 0.0170967 prot_G01604 [chloroplast] + 0.00340117 prot_G01624 [chloroplast] + 0.0118793 prot_G01643 [chloroplast] + 0.00884852 prot_G01678 [chloroplast] + 0.0266649 prot_G01705 [chloroplast] + 0.00342562 prot_P56779 [chloroplast] + 0.00150243 prot_P56781 [chloroplast] + 0.0025454 prot_P56782 [chloroplast] + 0.00239724 prot_P56790 [chloroplast] + 0.00163125 prot_P60129 [chloroplast] + 0.00139477 prot_P61839 [chloroplast] + 0.00161446 prot_P62095 [chloroplast] + 0.00152104 prot_P62100 [chloroplast] + 0.00138054 prot_P62109 [chloroplast] + 0.00172321 prot_P62113 [chloroplast] → O2, oxygen [chloroplast] + 4 H+, proton [thylakoidLumen] + 2 Plastoquinol-9 [chloroplast]
   Genes: ATTaz_0_CG10250 and ATTaz_0_CG10360 and ATTaz_0_CG10570 and ATTaz_0_CG10850 and ATTaz_0_CG11200 and ATTaz_0_1G42060 and ATTaz_0_1G59500 and ATTaz_0_1G70150 and ATTaz_0_2G13910 and ATTaz_0_2G29660 and ATTaz_0_2G29860 and ATTaz_0_3G30370 and ATTaz_0_4G28460 and ATTaz_0_5G64940 and AtCg00070 and AtCg00080 and AtCg00220 and AtCg00300 and AtCg00550 and AtCg00560 and AtCg00570 and AtCg00580 and AtCg00690 and AtCg00700

551. photosystem II, EC 1.10.3.9
   2 H2O, water [chloroplast] + 4 H+, proton [chloroplast] + 4 Photon [chloroplast] + 2 Plastoquinone-9 [chloroplast] + 0.00847227 prot_G00279 [chloroplast] + 0.0043989 prot_G00287 [chloroplast] + 0.00585607 prot_G00307 [chloroplast] + 0.00411388 prot_G00566 [chloroplast] + 0.00354605 prot_G00567 [chloroplast] + 0.00863284 prot_G00585 [chloroplast] + 0.00334461 prot_G00915 [chloroplast] + 0.00747528 prot_G01159 [chloroplast] + 0.0106272 prot_G01304 [chloroplast] + 0.0170967 prot_G01597 [chloroplast] + 0.00340117 prot_G01626 [chloroplast] + 0.00884852 prot_G01678 [chloroplast] + 0.0118793 prot_G01703 [chloroplast] + 0.0266649 prot_G01705 [chloroplast] + 0.00342562 prot_P56779 [chloroplast] + 0.00150243 prot_P56781 [chloroplast] + 0.0025454 prot_P56782 [chloroplast] + 0.00239724 prot_P56790 [chloroplast] + 0.00163125 prot_P60129 [chloroplast] + 0.00139477 prot_P61839 [chloroplast] + 0.00161446 prot_P62095 [chloroplast] + 0.00152104 prot_P62100 [chloroplast] + 0.00138054 prot_P62109 [chloroplast] + 0.00172321 prot_P62113 [chloroplast] → O2, oxygen [chloroplast] + 4 H+, proton [thylakoidLumen] + 2 Plastoquinol-9 [chloroplast]
   Genes: ATTaz_0_CG10110 and ATTaz_0_CG10250 and ATTaz_0_CG10360 and ATTaz_0_CG10560 and ATTaz_0_CG10710 and ATTaz_0_1G42060 and ATTaz_0_1G59500 and ATTaz_0_1G70150 and ATTaz_0_2G13910 and ATTaz_0_2G29660 and ATTaz_0_2G29860 and ATTaz_0_3G30370 and ATTaz_0_4G14310 and ATTaz_0_5G64940 and AtCg00070 and AtCg00080 and AtCg00220 and AtCg00300 and AtCg00550 and AtCg00560 and AtCg00570 and AtCg00580 and AtCg00690 and AtCg00700

552. photosystem II, EC 1.10.3.9
   2 H2O, water [chloroplast] + 4 H+, proton [chloroplast] + 4 Photon [chloroplast] + 2 Plastoquinone-9 [chloroplast] + 0.00847227 prot_G00279 [chloroplast] + 0.0043989 prot_G00287 [chloroplast] + 0.00585607 prot_G00307 [chloroplast] + 0.00411388 prot_G00566 [chloroplast] + 0.00354605 prot_G00567 [chloroplast] + 0.00863284 prot_G00585 [chloroplast] + 0.00334461 prot_G00915 [chloroplast] + 0.00747528 prot_G01159 [chloroplast] + 0.0106272 prot_G01304 [chloroplast] + 0.0170967 prot_G01589 [chloroplast] + 0.00340117 prot_G01624 [chloroplast] + 0.0118793 prot_G01641 [chloroplast] + 0.0266649 prot_G01705 [chloroplast] + 0.0114665 prot_G01724 [chloroplast] + 0.00342562 prot_P56779 [chloroplast] + 0.00150243 prot_P56781 [chloroplast] + 0.0025454 prot_P56782 [chloroplast] + 0.00239724 prot_P56790 [chloroplast] + 0.00163125 prot_P60129 [chloroplast] + 0.00139477 prot_P61839 [chloroplast] + 0.00161446 prot_P62095 [chloroplast] + 0.00152104 prot_P62100 [chloroplast] + 0.00138054 prot_P62109 [chloroplast] + 0.00172321 prot_P62113 [chloroplast] → O2, oxygen [chloroplast] + 4 H+, proton [thylakoidLumen] + 2 Plastoquinol-9 [chloroplast]
   Genes: ATTaz_0_CG10050 and ATTaz_0_CG10310 and ATTaz_0_CG10360 and ATTaz_0_CG10570 and ATTaz_0_CG10700 and ATTaz_0_1G42060 and ATTaz_0_1G59500 and ATTaz_0_1G70150 and ATTaz_0_2G13910 and ATTaz_0_2G29660 and ATTaz_0_2G29860 and ATTaz_0_3G30370 and ATTaz_0_4G14310 and ATTaz_0_5G64940 and AtCg00070 and AtCg00080 and AtCg00220 and AtCg00300 and AtCg00550 and AtCg00560 and AtCg00570 and AtCg00580 and AtCg00690 and AtCg00700

553. photosystem II, EC 1.10.3.9
   2 H2O, water [chloroplast] + 4 H+, proton [chloroplast] + 4 Photon [chloroplast] + 2 Plastoquinone-9 [chloroplast] + 0.00847227 prot_G00279 [chloroplast] + 0.0043989 prot_G00287 [chloroplast] + 0.00585607 prot_G00307 [chloroplast] + 0.00411388 prot_G00566 [chloroplast] + 0.00354605 prot_G00567 [chloroplast] + 0.00863284 prot_G00585 [chloroplast] + 0.00334461 prot_G00915 [chloroplast] + 0.00747528 prot_G01159 [chloroplast] + 0.0106272 prot_G01304 [chloroplast] + 0.0170967 prot_G01597 [chloroplast] + 0.00340117 prot_G01626 [chloroplast] + 0.0118793 prot_G01641 [chloroplast] + 0.0266649 prot_G01705 [chloroplast] + 0.0114665 prot_G01724 [chloroplast] + 0.00342562 prot_P56779 [chloroplast] + 0.00150243 prot_P56781 [chloroplast] + 0.0025454 prot_P56782 [chloroplast] + 0.00239724 prot_P56790 [chloroplast] + 0.00163125 prot_P60129 [chloroplast] + 0.00139477 prot_P61839 [chloroplast] + 0.00161446 prot_P62095 [chloroplast] + 0.00152104 prot_P62100 [chloroplast] + 0.00138054 prot_P62109 [chloroplast] + 0.00172321 prot_P62113 [chloroplast] → O2, oxygen [chloroplast] + 4 H+, proton [thylakoidLumen] + 2 Plastoquinol-9 [chloroplast]
   Genes: ATTaz_0_CG10050 and ATTaz_0_CG10310 and ATTaz_0_CG10360 and ATTaz_0_CG10560 and ATTaz_0_CG10710 and ATTaz_0_1G42060 and ATTaz_0_1G59500 and ATTaz_0_1G70150 and ATTaz_0_2G13910 and ATTaz_0_2G29660 and ATTaz_0_2G29860 and ATTaz_0_3G30370 and ATTaz_0_4G14310 and ATTaz_0_5G64940 and AtCg00070 and AtCg00080 and AtCg00220 and AtCg00300 and AtCg00550 and AtCg00560 and AtCg00570 and AtCg00580 and AtCg00690 and AtCg00700

554. photosystem II, EC 1.10.3.9
   2 H2O, water [chloroplast] + 4 H+, proton [chloroplast] + 4 Photon [chloroplast] + 2 Plastoquinone-9 [chloroplast] + 0.00847227 prot_G00279 [chloroplast] + 0.0043989 prot_G00287 [chloroplast] + 0.00585607 prot_G00307 [chloroplast] + 0.00411388 prot_G00566 [chloroplast] + 0.00354605 prot_G00567 [chloroplast] + 0.00863284 prot_G00585 [chloroplast] + 0.00334461 prot_G00915 [chloroplast] + 0.00747528 prot_G01159 [chloroplast] + 0.0106272 prot_G01304 [chloroplast] + 0.0170967 prot_G01597 [chloroplast] + 0.00340117 prot_G01624 [chloroplast] + 0.011025 prot_G01648 [chloroplast] + 0.00884852 prot_G01678 [chloroplast] + 0.0266649 prot_G01705 [chloroplast] + 0.00342562 prot_P56779 [chloroplast] + 0.00150243 prot_P56781 [chloroplast] + 0.0025454 prot_P56782 [chloroplast] + 0.00239724 prot_P56790 [chloroplast] + 0.00163125 prot_P60129 [chloroplast] + 0.00139477 prot_P61839 [chloroplast] + 0.00161446 prot_P62095 [chloroplast] + 0.00152104 prot_P62100 [chloroplast] + 0.00138054 prot_P62109 [chloroplast] + 0.00172321 prot_P62113 [chloroplast] → O2, oxygen [chloroplast] + 4 H+, proton [thylakoidLumen] + 2 Plastoquinol-9 [chloroplast]
   Genes: ATTaz_0_CG10190 and ATTaz_0_CG10250 and ATTaz_0_CG10360 and ATTaz_0_CG10560 and ATTaz_0_CG10570 and ATTaz_0_1G42060 and ATTaz_0_1G59500 and ATTaz_0_1G70150 and ATTaz_0_2G13910 and ATTaz_0_2G29660 and ATTaz_0_2G29860 and ATTaz_0_3G30370 and ATTaz_0_4G14310 and ATTaz_0_5G64940 and AtCg00070 and AtCg00080 and AtCg00220 and AtCg00300 and AtCg00550 and AtCg00560 and AtCg00570 and AtCg00580 and AtCg00690 and AtCg00700

555. photosystem II, EC 1.10.3.9
   2 H2O, water [chloroplast] + 4 H+, proton [chloroplast] + 4 Photon [chloroplast] + 2 Plastoquinone-9 [chloroplast] + 0.00847227 prot_G00279 [chloroplast] + 0.0043989 prot_G00287 [chloroplast] + 0.00585607 prot_G00307 [chloroplast] + 0.00411388 prot_G00566 [chloroplast] + 0.00354605 prot_G00567 [chloroplast] + 0.00863284 prot_G00585 [chloroplast] + 0.00334461 prot_G00915 [chloroplast] + 0.00747528 prot_G01159 [chloroplast] + 0.0106272 prot_G01304 [chloroplast] + 0.0170967 prot_G01589 [chloroplast] + 0.00340117 prot_G01624 [chloroplast] + 0.0118793 prot_G01641 [chloroplast] + 0.00884852 prot_G01678 [chloroplast] + 0.0266649 prot_G01705 [chloroplast] + 0.00342562 prot_P56779 [chloroplast] + 0.00150243 prot_P56781 [chloroplast] + 0.0025454 prot_P56782 [chloroplast] + 0.00239724 prot_P56790 [chloroplast] + 0.00163125 prot_P60129 [chloroplast] + 0.00139477 prot_P61839 [chloroplast] + 0.00161446 prot_P62095 [chloroplast] + 0.00152104 prot_P62100 [chloroplast] + 0.00138054 prot_P62109 [chloroplast] + 0.00172321 prot_P62113 [chloroplast] → O2, oxygen [chloroplast] + 4 H+, proton [thylakoidLumen] + 2 Plastoquinol-9 [chloroplast]
   Genes: ATTaz_0_CG10050 and ATTaz_0_CG10250 and ATTaz_0_CG10360 and ATTaz_0_CG10570 and ATTaz_0_CG10700 and ATTaz_0_1G42060 and ATTaz_0_1G59500 and ATTaz_0_1G70150 and ATTaz_0_2G13910 and ATTaz_0_2G29660 and ATTaz_0_2G29860 and ATTaz_0_3G30370 and ATTaz_0_4G14310 and ATTaz_0_5G64940 and AtCg00070 and AtCg00080 and AtCg00220 and AtCg00300 and AtCg00550 and AtCg00560 and AtCg00570 and AtCg00580 and AtCg00690 and AtCg00700

556. photosystem II, EC 1.10.3.9
   2 H2O, water [chloroplast] + 4 H+, proton [chloroplast] + 4 Photon [chloroplast] + 2 Plastoquinone-9 [chloroplast] + 0.00847227 prot_G00279 [chloroplast] + 0.0043989 prot_G00287 [chloroplast] + 0.00585607 prot_G00307 [chloroplast] + 0.00411388 prot_G00566 [chloroplast] + 0.00354605 prot_G00567 [chloroplast] + 0.00863284 prot_G00585 [chloroplast] + 0.00334461 prot_G00915 [chloroplast] + 0.00747528 prot_G01159 [chloroplast] + 0.0106272 prot_G01304 [chloroplast] + 0.0170967 prot_G01597 [chloroplast] + 0.00340117 prot_G01626 [chloroplast] + 0.0118793 prot_G01641 [chloroplast] + 0.00884852 prot_G01678 [chloroplast] + 0.0266649 prot_G01705 [chloroplast] + 0.00342562 prot_P56779 [chloroplast] + 0.00150243 prot_P56781 [chloroplast] + 0.0025454 prot_P56782 [chloroplast] + 0.00239724 prot_P56790 [chloroplast] + 0.00163125 prot_P60129 [chloroplast] + 0.00139477 prot_P61839 [chloroplast] + 0.00161446 prot_P62095 [chloroplast] + 0.00152104 prot_P62100 [chloroplast] + 0.00138054 prot_P62109 [chloroplast] + 0.00172321 prot_P62113 [chloroplast] → O2, oxygen [chloroplast] + 4 H+, proton [thylakoidLumen] + 2 Plastoquinol-9 [chloroplast]
   Genes: ATTaz_0_CG10050 and ATTaz_0_CG10250 and ATTaz_0_CG10360 and ATTaz_0_CG10560 and ATTaz_0_CG10710 and ATTaz_0_1G42060 and ATTaz_0_1G59500 and ATTaz_0_1G70150 and ATTaz_0_2G13910 and ATTaz_0_2G29660 and ATTaz_0_2G29860 and ATTaz_0_3G30370 and ATTaz_0_4G14310 and ATTaz_0_5G64940 and AtCg00070 and AtCg00080 and AtCg00220 and AtCg00300 and AtCg00550 and AtCg00560 and AtCg00570 and AtCg00580 and AtCg00690 and AtCg00700

557. photosystem II, EC 1.10.3.9
   2 H2O, water [chloroplast] + 4 H+, proton [chloroplast] + 4 Photon [chloroplast] + 2 Plastoquinone-9 [chloroplast] + 0.00847227 prot_G00279 [chloroplast] + 0.0043989 prot_G00287 [chloroplast] + 0.00585607 prot_G00307 [chloroplast] + 0.00411388 prot_G00566 [chloroplast] + 0.00354605 prot_G00567 [chloroplast] + 0.00863284 prot_G00585 [chloroplast] + 0.00334461 prot_G00915 [chloroplast] + 0.00747528 prot_G01159 [chloroplast] + 0.0106272 prot_G01304 [chloroplast] + 0.0170967 prot_G01597 [chloroplast] + 0.00340117 prot_G01624 [chloroplast] + 0.0118793 prot_G01703 [chloroplast] + 0.0266649 prot_G01705 [chloroplast] + 0.0114665 prot_G01724 [chloroplast] + 0.00342562 prot_P56779 [chloroplast] + 0.00150243 prot_P56781 [chloroplast] + 0.0025454 prot_P56782 [chloroplast] + 0.00239724 prot_P56790 [chloroplast] + 0.00163125 prot_P60129 [chloroplast] + 0.00139477 prot_P61839 [chloroplast] + 0.00161446 prot_P62095 [chloroplast] + 0.00152104 prot_P62100 [chloroplast] + 0.00138054 prot_P62109 [chloroplast] + 0.00172321 prot_P62113 [chloroplast] → O2, oxygen [chloroplast] + 4 H+, proton [thylakoidLumen] + 2 Plastoquinol-9 [chloroplast]
   Genes: ATTaz_0_CG10110 and ATTaz_0_CG10310 and ATTaz_0_CG10360 and ATTaz_0_CG10560 and ATTaz_0_CG10570 and ATTaz_0_1G42060 and ATTaz_0_1G59500 and ATTaz_0_1G70150 and ATTaz_0_2G13910 and ATTaz_0_2G29660 and ATTaz_0_2G29860 and ATTaz_0_3G30370 and ATTaz_0_4G14310 and ATTaz_0_5G64940 and AtCg00070 and AtCg00080 and AtCg00220 and AtCg00300 and AtCg00550 and AtCg00560 and AtCg00570 and AtCg00580 and AtCg00690 and AtCg00700

558. photosystem II, EC 1.10.3.9
   2 H2O, water [chloroplast] + 4 H+, proton [chloroplast] + 4 Photon [chloroplast] + 2 Plastoquinone-9 [chloroplast] + 0.00847227 prot_G00279 [chloroplast] + 0.0043989 prot_G00287 [chloroplast] + 0.00585607 prot_G00307 [chloroplast] + 0.00411388 prot_G00566 [chloroplast] + 0.00354605 prot_G00567 [chloroplast] + 0.00863284 prot_G00585 [chloroplast] + 0.00334461 prot_G00915 [chloroplast] + 0.00747528 prot_G01159 [chloroplast] + 0.0106272 prot_G01304 [chloroplast] + 0.0170967 prot_G01597 [chloroplast] + 0.00340117 prot_G01624 [chloroplast] + 0.00884852 prot_G01678 [chloroplast] + 0.0118793 prot_G01703 [chloroplast] + 0.0266649 prot_G01705 [chloroplast] + 0.00342562 prot_P56779 [chloroplast] + 0.00150243 prot_P56781 [chloroplast] + 0.0025454 prot_P56782 [chloroplast] + 0.00239724 prot_P56790 [chloroplast] + 0.00163125 prot_P60129 [chloroplast] + 0.00139477 prot_P61839 [chloroplast] + 0.00161446 prot_P62095 [chloroplast] + 0.00152104 prot_P62100 [chloroplast] + 0.00138054 prot_P62109 [chloroplast] + 0.00172321 prot_P62113 [chloroplast] → O2, oxygen [chloroplast] + 4 H+, proton [thylakoidLumen] + 2 Plastoquinol-9 [chloroplast]
   Genes: ATTaz_0_CG10110 and ATTaz_0_CG10250 and ATTaz_0_CG10360 and ATTaz_0_CG10560 and ATTaz_0_CG10570 and ATTaz_0_1G42060 and ATTaz_0_1G59500 and ATTaz_0_1G70150 and ATTaz_0_2G13910 and ATTaz_0_2G29660 and ATTaz_0_2G29860 and ATTaz_0_3G30370 and ATTaz_0_4G14310 and ATTaz_0_5G64940 and AtCg00070 and AtCg00080 and AtCg00220 and AtCg00300 and AtCg00550 and AtCg00560 and AtCg00570 and AtCg00580 and AtCg00690 and AtCg00700

559. photosystem II, EC 1.10.3.9
   2 H2O, water [chloroplast] + 4 H+, proton [chloroplast] + 4 Photon [chloroplast] + 2 Plastoquinone-9 [chloroplast] + 0.00847227 prot_G00279 [chloroplast] + 0.0043989 prot_G00287 [chloroplast] + 0.00585607 prot_G00307 [chloroplast] + 0.00411388 prot_G00566 [chloroplast] + 0.00354605 prot_G00567 [chloroplast] + 0.00863284 prot_G00585 [chloroplast] + 0.00334461 prot_G00915 [chloroplast] + 0.00747528 prot_G01159 [chloroplast] + 0.0106272 prot_G01304 [chloroplast] + 0.0170967 prot_G01597 [chloroplast] + 0.00340117 prot_G01624 [chloroplast] + 0.0118793 prot_G01641 [chloroplast] + 0.0266649 prot_G01705 [chloroplast] + 0.0114665 prot_G01724 [chloroplast] + 0.00342562 prot_P56779 [chloroplast] + 0.00150243 prot_P56781 [chloroplast] + 0.0025454 prot_P56782 [chloroplast] + 0.00239724 prot_P56790 [chloroplast] + 0.00163125 prot_P60129 [chloroplast] + 0.00139477 prot_P61839 [chloroplast] + 0.00161446 prot_P62095 [chloroplast] + 0.00152104 prot_P62100 [chloroplast] + 0.00138054 prot_P62109 [chloroplast] + 0.00172321 prot_P62113 [chloroplast] → O2, oxygen [chloroplast] + 4 H+, proton [thylakoidLumen] + 2 Plastoquinol-9 [chloroplast]
   Genes: ATTaz_0_CG10050 and ATTaz_0_CG10310 and ATTaz_0_CG10360 and ATTaz_0_CG10560 and ATTaz_0_CG10570 and ATTaz_0_1G42060 and ATTaz_0_1G59500 and ATTaz_0_1G70150 and ATTaz_0_2G13910 and ATTaz_0_2G29660 and ATTaz_0_2G29860 and ATTaz_0_3G30370 and ATTaz_0_4G14310 and ATTaz_0_5G64940 and AtCg00070 and AtCg00080 and AtCg00220 and AtCg00300 and AtCg00550 and AtCg00560 and AtCg00570 and AtCg00580 and AtCg00690 and AtCg00700

560. photosystem II, EC 1.10.3.9
   2 H2O, water [chloroplast] + 4 H+, proton [chloroplast] + 4 Photon [chloroplast] + 2 Plastoquinone-9 [chloroplast] + 0.00847227 prot_G00279 [chloroplast] + 0.0043989 prot_G00287 [chloroplast] + 0.00585607 prot_G00307 [chloroplast] + 0.00411388 prot_G00566 [chloroplast] + 0.00354605 prot_G00567 [chloroplast] + 0.00863284 prot_G00585 [chloroplast] + 0.00334461 prot_G00915 [chloroplast] + 0.00747528 prot_G01159 [chloroplast] + 0.0106272 prot_G01304 [chloroplast] + 0.0170967 prot_G01597 [chloroplast] + 0.00340117 prot_G01624 [chloroplast] + 0.0118793 prot_G01641 [chloroplast] + 0.00884852 prot_G01678 [chloroplast] + 0.0266649 prot_G01705 [chloroplast] + 0.00342562 prot_P56779 [chloroplast] + 0.00150243 prot_P56781 [chloroplast] + 0.0025454 prot_P56782 [chloroplast] + 0.00239724 prot_P56790 [chloroplast] + 0.00163125 prot_P60129 [chloroplast] + 0.00139477 prot_P61839 [chloroplast] + 0.00161446 prot_P62095 [chloroplast] + 0.00152104 prot_P62100 [chloroplast] + 0.00138054 prot_P62109 [chloroplast] + 0.00172321 prot_P62113 [chloroplast] → O2, oxygen [chloroplast] + 4 H+, proton [thylakoidLumen] + 2 Plastoquinol-9 [chloroplast]
   Genes: ATTaz_0_CG10050 and ATTaz_0_CG10250 and ATTaz_0_CG10360 and ATTaz_0_CG10560 and ATTaz_0_CG10570 and ATTaz_0_1G42060 and ATTaz_0_1G59500 and ATTaz_0_1G70150 and ATTaz_0_2G13910 and ATTaz_0_2G29660 and ATTaz_0_2G29860 and ATTaz_0_3G30370 and ATTaz_0_4G14310 and ATTaz_0_5G64940 and AtCg00070 and AtCg00080 and AtCg00220 and AtCg00300 and AtCg00550 and AtCg00560 and AtCg00570 and AtCg00580 and AtCg00690 and AtCg00700

561. photosystem II, EC 1.10.3.9
   2 H2O, water [chloroplast] + 4 H+, proton [chloroplast] + 4 Photon [chloroplast] + 2 Plastoquinone-9 [chloroplast] + 0.00847227 prot_G00279 [chloroplast] + 0.0043989 prot_G00287 [chloroplast] + 0.00585607 prot_G00307 [chloroplast] + 0.00411388 prot_G00566 [chloroplast] + 0.00354605 prot_G00567 [chloroplast] + 0.00863284 prot_G00585 [chloroplast] + 0.00334461 prot_G00915 [chloroplast] + 0.00721216 prot_G01119 [chloroplast] + 0.0106272 prot_G01304 [chloroplast] + 0.0170967 prot_G01597 [chloroplast] + 0.0118793 prot_G01643 [chloroplast] + 0.00340117 prot_G01676 [chloroplast] + 0.00884852 prot_G01678 [chloroplast] + 0.0266649 prot_G01705 [chloroplast] + 0.00342562 prot_P56779 [chloroplast] + 0.00150243 prot_P56781 [chloroplast] + 0.0025454 prot_P56782 [chloroplast] + 0.00239724 prot_P56790 [chloroplast] + 0.00163125 prot_P60129 [chloroplast] + 0.00139477 prot_P61839 [chloroplast] + 0.00161446 prot_P62095 [chloroplast] + 0.00152104 prot_P62100 [chloroplast] + 0.00138054 prot_P62109 [chloroplast] + 0.00172321 prot_P62113 [chloroplast] → O2, oxygen [chloroplast] + 4 H+, proton [thylakoidLumen] + 2 Plastoquinol-9 [chloroplast]
   Genes: ATTaz_0_CG10250 and ATTaz_0_CG10360 and ATTaz_0_CG10560 and ATTaz_0_CG10860 and ATTaz_0_CG11200 and ATTaz_0_1G42060 and ATTaz_0_1G59500 and ATTaz_0_1G70150 and ATTaz_0_2G13910 and ATTaz_0_2G29660 and ATTaz_0_2G29860 and ATTaz_0_3G30370 and ATTaz_0_4G28460 and ATTaz_0_5G64940 and AtCg00070 and AtCg00080 and AtCg00220 and AtCg00300 and AtCg00550 and AtCg00560 and AtCg00570 and AtCg00580 and AtCg00690 and AtCg00700

562. photosystem II, EC 1.10.3.9
   2 H2O, water [chloroplast] + 4 H+, proton [chloroplast] + 4 Photon [chloroplast] + 2 Plastoquinone-9 [chloroplast] + 0.00851752 prot_G00277 [chloroplast] + 0.00847227 prot_G00279 [chloroplast] + 0.0043989 prot_G00287 [chloroplast] + 0.00585607 prot_G00307 [chloroplast] + 0.00411388 prot_G00566 [chloroplast] + 0.00354605 prot_G00567 [chloroplast] + 0.00334461 prot_G00915 [chloroplast] + 0.00721216 prot_G01119 [chloroplast] + 0.0106272 prot_G01304 [chloroplast] + 0.00340117 prot_G01583 [chloroplast] + 0.0118793 prot_G01643 [chloroplast] + 0.0266649 prot_G01705 [chloroplast] + 0.0170967 prot_G01706 [chloroplast] + 0.0114665 prot_G01724 [chloroplast] + 0.00342562 prot_P56779 [chloroplast] + 0.00150243 prot_P56781 [chloroplast] + 0.0025454 prot_P56782 [chloroplast] + 0.00239724 prot_P56790 [chloroplast] + 0.00163125 prot_P60129 [chloroplast] + 0.00139477 prot_P61839 [chloroplast] + 0.00161446 prot_P62095 [chloroplast] + 0.00152104 prot_P62100 [chloroplast] + 0.00138054 prot_P62109 [chloroplast] + 0.00172321 prot_P62113 [chloroplast] → O2, oxygen [chloroplast] + 4 H+, proton [thylakoidLumen] + 2 Plastoquinol-9 [chloroplast]
   Genes: ATTaz_0_CG10310 and ATTaz_0_CG10360 and ATTaz_0_CG10990 and ATTaz_0_CG11080 and ATTaz_0_CG11200 and ATTaz_0_1G15460 and ATTaz_0_1G42060 and ATTaz_0_1G59500 and ATTaz_0_1G70150 and ATTaz_0_2G13910 and ATTaz_0_2G29660 and ATTaz_0_3G30370 and ATTaz_0_4G28460 and ATTaz_0_5G64940 and AtCg00070 and AtCg00080 and AtCg00220 and AtCg00300 and AtCg00550 and AtCg00560 and AtCg00570 and AtCg00580 and AtCg00690 and AtCg00700

563. photosystem II, EC 1.10.3.9
   2 H2O, water [chloroplast] + 4 H+, proton [chloroplast] + 4 Photon [chloroplast] + 2 Plastoquinone-9 [chloroplast] + 0.00851752 prot_G00277 [chloroplast] + 0.00847227 prot_G00279 [chloroplast] + 0.0043989 prot_G00287 [chloroplast] + 0.00585607 prot_G00307 [chloroplast] + 0.00411388 prot_G00566 [chloroplast] + 0.00354605 prot_G00567 [chloroplast] + 0.00334461 prot_G00915 [chloroplast] + 0.00721216 prot_G01119 [chloroplast] + 0.0106272 prot_G01304 [chloroplast] + 0.00340117 prot_G01583 [chloroplast] + 0.0118793 prot_G01643 [chloroplast] + 0.00884852 prot_G01678 [chloroplast] + 0.0266649 prot_G01705 [chloroplast] + 0.0170967 prot_G01706 [chloroplast] + 0.00342562 prot_P56779 [chloroplast] + 0.00150243 prot_P56781 [chloroplast] + 0.0025454 prot_P56782 [chloroplast] + 0.00239724 prot_P56790 [chloroplast] + 0.00163125 prot_P60129 [chloroplast] + 0.00139477 prot_P61839 [chloroplast] + 0.00161446 prot_P62095 [chloroplast] + 0.00152104 prot_P62100 [chloroplast] + 0.00138054 prot_P62109 [chloroplast] + 0.00172321 prot_P62113 [chloroplast] → O2, oxygen [chloroplast] + 4 H+, proton [thylakoidLumen] + 2 Plastoquinol-9 [chloroplast]
   Genes: ATTaz_0_CG10250 and ATTaz_0_CG10360 and ATTaz_0_CG10990 and ATTaz_0_CG11080 and ATTaz_0_CG11200 and ATTaz_0_1G15460 and ATTaz_0_1G42060 and ATTaz_0_1G59500 and ATTaz_0_1G70150 and ATTaz_0_2G13910 and ATTaz_0_2G29660 and ATTaz_0_3G30370 and ATTaz_0_4G28460 and ATTaz_0_5G64940 and AtCg00070 and AtCg00080 and AtCg00220 and AtCg00300 and AtCg00550 and AtCg00560 and AtCg00570 and AtCg00580 and AtCg00690 and AtCg00700

564. photosystem II, EC 1.10.3.9
   2 H2O, water [chloroplast] + 4 H+, proton [chloroplast] + 4 Photon [chloroplast] + 2 Plastoquinone-9 [chloroplast] + 0.00851752 prot_G00277 [chloroplast] + 0.00847227 prot_G00279 [chloroplast] + 0.0043989 prot_G00287 [chloroplast] + 0.00585607 prot_G00307 [chloroplast] + 0.00411388 prot_G00566 [chloroplast] + 0.00354605 prot_G00567 [chloroplast] + 0.00334461 prot_G00915 [chloroplast] + 0.00721216 prot_G01119 [chloroplast] + 0.0106272 prot_G01304 [chloroplast] + 0.0118793 prot_G01643 [chloroplast] + 0.00340117 prot_G01683 [chloroplast] + 0.0266649 prot_G01705 [chloroplast] + 0.0170967 prot_G01706 [chloroplast] + 0.0114665 prot_G01724 [chloroplast] + 0.00342562 prot_P56779 [chloroplast] + 0.00150243 prot_P56781 [chloroplast] + 0.0025454 prot_P56782 [chloroplast] + 0.00239724 prot_P56790 [chloroplast] + 0.00163125 prot_P60129 [chloroplast] + 0.00139477 prot_P61839 [chloroplast] + 0.00161446 prot_P62095 [chloroplast] + 0.00152104 prot_P62100 [chloroplast] + 0.00138054 prot_P62109 [chloroplast] + 0.00172321 prot_P62113 [chloroplast] → O2, oxygen [chloroplast] + 4 H+, proton [thylakoidLumen] + 2 Plastoquinol-9 [chloroplast]
   Genes: ATTaz_0_CG10310 and ATTaz_0_CG10360 and ATTaz_0_CG10990 and ATTaz_0_CG11000 and ATTaz_0_CG11200 and ATTaz_0_1G15460 and ATTaz_0_1G42060 and ATTaz_0_1G59500 and ATTaz_0_1G70150 and ATTaz_0_2G13910 and ATTaz_0_2G29660 and ATTaz_0_3G30370 and ATTaz_0_4G28460 and ATTaz_0_5G64940 and AtCg00070 and AtCg00080 and AtCg00220 and AtCg00300 and AtCg00550 and AtCg00560 and AtCg00570 and AtCg00580 and AtCg00690 and AtCg00700

565. photosystem II, EC 1.10.3.9
   2 H2O, water [chloroplast] + 4 H+, proton [chloroplast] + 4 Photon [chloroplast] + 2 Plastoquinone-9 [chloroplast] + 0.00851752 prot_G00277 [chloroplast] + 0.00847227 prot_G00279 [chloroplast] + 0.0043989 prot_G00287 [chloroplast] + 0.00585607 prot_G00307 [chloroplast] + 0.00411388 prot_G00566 [chloroplast] + 0.00354605 prot_G00567 [chloroplast] + 0.00334461 prot_G00915 [chloroplast] + 0.00721216 prot_G01119 [chloroplast] + 0.0106272 prot_G01304 [chloroplast] + 0.00340117 prot_G01583 [chloroplast] + 0.0170967 prot_G01604 [chloroplast] + 0.0118793 prot_G01643 [chloroplast] + 0.0266649 prot_G01705 [chloroplast] + 0.0114665 prot_G01724 [chloroplast] + 0.00342562 prot_P56779 [chloroplast] + 0.00150243 prot_P56781 [chloroplast] + 0.0025454 prot_P56782 [chloroplast] + 0.00239724 prot_P56790 [chloroplast] + 0.00163125 prot_P60129 [chloroplast] + 0.00139477 prot_P61839 [chloroplast] + 0.00161446 prot_P62095 [chloroplast] + 0.00152104 prot_P62100 [chloroplast] + 0.00138054 prot_P62109 [chloroplast] + 0.00172321 prot_P62113 [chloroplast] → O2, oxygen [chloroplast] + 4 H+, proton [thylakoidLumen] + 2 Plastoquinol-9 [chloroplast]
   Genes: ATTaz_0_CG10310 and ATTaz_0_CG10360 and ATTaz_0_CG10850 and ATTaz_0_CG11080 and ATTaz_0_CG11200 and ATTaz_0_1G15460 and ATTaz_0_1G42060 and ATTaz_0_1G59500 and ATTaz_0_1G70150 and ATTaz_0_2G13910 and ATTaz_0_2G29660 and ATTaz_0_3G30370 and ATTaz_0_4G28460 and ATTaz_0_5G64940 and AtCg00070 and AtCg00080 and AtCg00220 and AtCg00300 and AtCg00550 and AtCg00560 and AtCg00570 and AtCg00580 and AtCg00690 and AtCg00700

566. photosystem II, EC 1.10.3.9
   2 H2O, water [chloroplast] + 4 H+, proton [chloroplast] + 4 Photon [chloroplast] + 2 Plastoquinone-9 [chloroplast] + 0.00851752 prot_G00277 [chloroplast] + 0.00847227 prot_G00279 [chloroplast] + 0.0043989 prot_G00287 [chloroplast] + 0.00585607 prot_G00307 [chloroplast] + 0.00411388 prot_G00566 [chloroplast] + 0.00354605 prot_G00567 [chloroplast] + 0.00334461 prot_G00915 [chloroplast] + 0.00721216 prot_G01119 [chloroplast] + 0.0106272 prot_G01304 [chloroplast] + 0.0118793 prot_G01643 [chloroplast] + 0.00884852 prot_G01678 [chloroplast] + 0.00340117 prot_G01683 [chloroplast] + 0.0266649 prot_G01705 [chloroplast] + 0.0170967 prot_G01706 [chloroplast] + 0.00342562 prot_P56779 [chloroplast] + 0.00150243 prot_P56781 [chloroplast] + 0.0025454 prot_P56782 [chloroplast] + 0.00239724 prot_P56790 [chloroplast] + 0.00163125 prot_P60129 [chloroplast] + 0.00139477 prot_P61839 [chloroplast] + 0.00161446 prot_P62095 [chloroplast] + 0.00152104 prot_P62100 [chloroplast] + 0.00138054 prot_P62109 [chloroplast] + 0.00172321 prot_P62113 [chloroplast] → O2, oxygen [chloroplast] + 4 H+, proton [thylakoidLumen] + 2 Plastoquinol-9 [chloroplast]
   Genes: ATTaz_0_CG10250 and ATTaz_0_CG10360 and ATTaz_0_CG10990 and ATTaz_0_CG11000 and ATTaz_0_CG11200 and ATTaz_0_1G15460 and ATTaz_0_1G42060 and ATTaz_0_1G59500 and ATTaz_0_1G70150 and ATTaz_0_2G13910 and ATTaz_0_2G29660 and ATTaz_0_3G30370 and ATTaz_0_4G28460 and ATTaz_0_5G64940 and AtCg00070 and AtCg00080 and AtCg00220 and AtCg00300 and AtCg00550 and AtCg00560 and AtCg00570 and AtCg00580 and AtCg00690 and AtCg00700

567. photosystem II, EC 1.10.3.9
   2 H2O, water [chloroplast] + 4 H+, proton [chloroplast] + 4 Photon [chloroplast] + 2 Plastoquinone-9 [chloroplast] + 0.00851752 prot_G00277 [chloroplast] + 0.00847227 prot_G00279 [chloroplast] + 0.0043989 prot_G00287 [chloroplast] + 0.00585607 prot_G00307 [chloroplast] + 0.00411388 prot_G00566 [chloroplast] + 0.00354605 prot_G00567 [chloroplast] + 0.00334461 prot_G00915 [chloroplast] + 0.00721216 prot_G01119 [chloroplast] + 0.0106272 prot_G01304 [chloroplast] + 0.00340117 prot_G01583 [chloroplast] + 0.0170967 prot_G01604 [chloroplast] + 0.0118793 prot_G01643 [chloroplast] + 0.00884852 prot_G01678 [chloroplast] + 0.0266649 prot_G01705 [chloroplast] + 0.00342562 prot_P56779 [chloroplast] + 0.00150243 prot_P56781 [chloroplast] + 0.0025454 prot_P56782 [chloroplast] + 0.00239724 prot_P56790 [chloroplast] + 0.00163125 prot_P60129 [chloroplast] + 0.00139477 prot_P61839 [chloroplast] + 0.00161446 prot_P62095 [chloroplast] + 0.00152104 prot_P62100 [chloroplast] + 0.00138054 prot_P62109 [chloroplast] + 0.00172321 prot_P62113 [chloroplast] → O2, oxygen [chloroplast] + 4 H+, proton [thylakoidLumen] + 2 Plastoquinol-9 [chloroplast]
   Genes: ATTaz_0_CG10250 and ATTaz_0_CG10360 and ATTaz_0_CG10850 and ATTaz_0_CG11080 and ATTaz_0_CG11200 and ATTaz_0_1G15460 and ATTaz_0_1G42060 and ATTaz_0_1G59500 and ATTaz_0_1G70150 and ATTaz_0_2G13910 and ATTaz_0_2G29660 and ATTaz_0_3G30370 and ATTaz_0_4G28460 and ATTaz_0_5G64940 and AtCg00070 and AtCg00080 and AtCg00220 and AtCg00300 and AtCg00550 and AtCg00560 and AtCg00570 and AtCg00580 and AtCg00690 and AtCg00700

568. photosystem II, EC 1.10.3.9
   2 H2O, water [chloroplast] + 4 H+, proton [chloroplast] + 4 Photon [chloroplast] + 2 Plastoquinone-9 [chloroplast] + 0.00851752 prot_G00277 [chloroplast] + 0.00847227 prot_G00279 [chloroplast] + 0.0043989 prot_G00287 [chloroplast] + 0.00585607 prot_G00307 [chloroplast] + 0.00411388 prot_G00566 [chloroplast] + 0.00354605 prot_G00567 [chloroplast] + 0.00334461 prot_G00915 [chloroplast] + 0.00721216 prot_G01119 [chloroplast] + 0.0106272 prot_G01304 [chloroplast] + 0.0118793 prot_G01643 [chloroplast] + 0.00340117 prot_G01676 [chloroplast] + 0.0266649 prot_G01705 [chloroplast] + 0.0170967 prot_G01706 [chloroplast] + 0.0114665 prot_G01724 [chloroplast] + 0.00342562 prot_P56779 [chloroplast] + 0.00150243 prot_P56781 [chloroplast] + 0.0025454 prot_P56782 [chloroplast] + 0.00239724 prot_P56790 [chloroplast] + 0.00163125 prot_P60129 [chloroplast] + 0.00139477 prot_P61839 [chloroplast] + 0.00161446 prot_P62095 [chloroplast] + 0.00152104 prot_P62100 [chloroplast] + 0.00138054 prot_P62109 [chloroplast] + 0.00172321 prot_P62113 [chloroplast] → O2, oxygen [chloroplast] + 4 H+, proton [thylakoidLumen] + 2 Plastoquinol-9 [chloroplast]
   Genes: ATTaz_0_CG10310 and ATTaz_0_CG10360 and ATTaz_0_CG10860 and ATTaz_0_CG10990 and ATTaz_0_CG11200 and ATTaz_0_1G15460 and ATTaz_0_1G42060 and ATTaz_0_1G59500 and ATTaz_0_1G70150 and ATTaz_0_2G13910 and ATTaz_0_2G29660 and ATTaz_0_3G30370 and ATTaz_0_4G28460 and ATTaz_0_5G64940 and AtCg00070 and AtCg00080 and AtCg00220 and AtCg00300 and AtCg00550 and AtCg00560 and AtCg00570 and AtCg00580 and AtCg00690 and AtCg00700

569. photosystem II, EC 1.10.3.9
   2 H2O, water [chloroplast] + 4 H+, proton [chloroplast] + 4 Photon [chloroplast] + 2 Plastoquinone-9 [chloroplast] + 0.00851752 prot_G00277 [chloroplast] + 0.00847227 prot_G00279 [chloroplast] + 0.0043989 prot_G00287 [chloroplast] + 0.00585607 prot_G00307 [chloroplast] + 0.00411388 prot_G00566 [chloroplast] + 0.00354605 prot_G00567 [chloroplast] + 0.00334461 prot_G00915 [chloroplast] + 0.00721216 prot_G01119 [chloroplast] + 0.0106272 prot_G01304 [chloroplast] + 0.0170967 prot_G01604 [chloroplast] + 0.0118793 prot_G01643 [chloroplast] + 0.00340117 prot_G01683 [chloroplast] + 0.0266649 prot_G01705 [chloroplast] + 0.0114665 prot_G01724 [chloroplast] + 0.00342562 prot_P56779 [chloroplast] + 0.00150243 prot_P56781 [chloroplast] + 0.0025454 prot_P56782 [chloroplast] + 0.00239724 prot_P56790 [chloroplast] + 0.00163125 prot_P60129 [chloroplast] + 0.00139477 prot_P61839 [chloroplast] + 0.00161446 prot_P62095 [chloroplast] + 0.00152104 prot_P62100 [chloroplast] + 0.00138054 prot_P62109 [chloroplast] + 0.00172321 prot_P62113 [chloroplast] → O2, oxygen [chloroplast] + 4 H+, proton [thylakoidLumen] + 2 Plastoquinol-9 [chloroplast]
   Genes: ATTaz_0_CG10310 and ATTaz_0_CG10360 and ATTaz_0_CG10850 and ATTaz_0_CG11000 and ATTaz_0_CG11200 and ATTaz_0_1G15460 and ATTaz_0_1G42060 and ATTaz_0_1G59500 and ATTaz_0_1G70150 and ATTaz_0_2G13910 and ATTaz_0_2G29660 and ATTaz_0_3G30370 and ATTaz_0_4G28460 and ATTaz_0_5G64940 and AtCg00070 and AtCg00080 and AtCg00220 and AtCg00300 and AtCg00550 and AtCg00560 and AtCg00570 and AtCg00580 and AtCg00690 and AtCg00700

570. photosystem II, EC 1.10.3.9
   2 H2O, water [chloroplast] + 4 H+, proton [chloroplast] + 4 Photon [chloroplast] + 2 Plastoquinone-9 [chloroplast] + 0.00851752 prot_G00277 [chloroplast] + 0.00847227 prot_G00279 [chloroplast] + 0.0043989 prot_G00287 [chloroplast] + 0.00585607 prot_G00307 [chloroplast] + 0.00411388 prot_G00566 [chloroplast] + 0.00354605 prot_G00567 [chloroplast] + 0.00334461 prot_G00915 [chloroplast] + 0.00721216 prot_G01119 [chloroplast] + 0.0106272 prot_G01304 [chloroplast] + 0.0118793 prot_G01643 [chloroplast] + 0.00340117 prot_G01676 [chloroplast] + 0.00884852 prot_G01678 [chloroplast] + 0.0266649 prot_G01705 [chloroplast] + 0.0170967 prot_G01706 [chloroplast] + 0.00342562 prot_P56779 [chloroplast] + 0.00150243 prot_P56781 [chloroplast] + 0.0025454 prot_P56782 [chloroplast] + 0.00239724 prot_P56790 [chloroplast] + 0.00163125 prot_P60129 [chloroplast] + 0.00139477 prot_P61839 [chloroplast] + 0.00161446 prot_P62095 [chloroplast] + 0.00152104 prot_P62100 [chloroplast] + 0.00138054 prot_P62109 [chloroplast] + 0.00172321 prot_P62113 [chloroplast] → O2, oxygen [chloroplast] + 4 H+, proton [thylakoidLumen] + 2 Plastoquinol-9 [chloroplast]
   Genes: ATTaz_0_CG10250 and ATTaz_0_CG10360 and ATTaz_0_CG10860 and ATTaz_0_CG10990 and ATTaz_0_CG11200 and ATTaz_0_1G15460 and ATTaz_0_1G42060 and ATTaz_0_1G59500 and ATTaz_0_1G70150 and ATTaz_0_2G13910 and ATTaz_0_2G29660 and ATTaz_0_3G30370 and ATTaz_0_4G28460 and ATTaz_0_5G64940 and AtCg00070 and AtCg00080 and AtCg00220 and AtCg00300 and AtCg00550 and AtCg00560 and AtCg00570 and AtCg00580 and AtCg00690 and AtCg00700